Model Exported from COBRA Toolbox (emilpaulitz/PCM): Ubiquinone and other terpenoid-quinone biosynthesis
Organism: an organism or community that the file does not name
27 reactions and 11 genes.

1. phytyl-diphosphate:homogentisate phytyltransferase (decarboxylating), EC 2.5.1.115
   Homogentisate + [PR010401] Phytyl_diphosphate + 5.83112 prot_Q8VWJ1 -> Diphosphate, Pyrophosphate + 2-Methyl-6-phytylquinol + CO2, carbon dioxide  (chloroplast)
   Genes: At2g18950
   Note: Imported from aragem model, gpr from Uniprot

2. S-adenosyl-L-methionine:2-methyl-6-phytyl-1,4-benzoquinol C3-methyltransferase, EC 2.1.1.295
   2-Methyl-6-phytylquinol + S-Adenosylmethionine + 0.150496 prot_Q9LY74 -> H+, proton + 2,3-Dimethyl-5-phytylquinol + Adenosylhomocysteine  (chloroplast)
   Genes: At3g63410

3. chorismate hydroxymutase, EC 5.4.4.2
   2 H+, proton + Chorismate + 2.85024 prot_Q9M9V6 -> Isochorismate  (chloroplast)
   Genes: At1g18870

4. chorismate hydroxymutase (reversible), EC 5.4.4.2
   Isochorismate + 9.62747 prot_Q9M9V6 -> 2 H+, proton + Chorismate  (chloroplast)
   Genes: At1g18870

5. chorismate hydroxymutase, EC 5.4.4.2
   2 H+, proton + Chorismate + 2.85887 prot_Q9S7H8 -> Isochorismate  (chloroplast)
   Genes: At1g74710

6. chorismate hydroxymutase (reversible), EC 5.4.4.2
   Isochorismate + 9.65664 prot_Q9S7H8 -> 2 H+, proton + Chorismate  (chloroplast)
   Genes: At1g74710

7. NADH:phylloquinone oxidoreductase, EC 1.6.5.2
   NADH + H+, proton + Phylloquinone + 0.447731 prot_standard -> Phylloquinol + NAD+  (chloroplast)
   Note: Evidence and GPR from Uniprot or BRENDA

8. S-adenosyl-L-methionine:2-phytyl-1,4-naphthoquinol C-methyltransferase (reversible), EC 2.1.1.329
   H+, proton + Phylloquinol + Adenosylhomocysteine + 18.3403 prot_Q3ED65 -> Demethylphylloquinol + S-Adenosylmethionine  (chloroplast)
   Genes: At1g23360

9. S-adenosyl-L-methionine:2-phytyl-1,4-naphthoquinol C-methyltransferase, EC 2.1.1.329
   Demethylphylloquinol + S-Adenosylmethionine + 18.3403 prot_Q3ED65 -> H+, proton + Phylloquinol + Adenosylhomocysteine  (chloroplast)
   Genes: At1g23360

10. O-succinylbenzoate:CoA ligase (AMP-forming), EC 6.2.1.26
   Adenosine 5-triphosphate + 3 H+, proton + 2-Succinylbenzoate + CoA + 6.56457 prot_Q8VYJ1 -> Adenosine 5-monophosphate + Diphosphate, Pyrophosphate + 2-Succinylbenzoyl-CoA  (chloroplast)
   Genes: At1g30520
   Note: Imported from aragem model, gpr from Uniprot

11. 4-(2-carboxyphenyl)-4-oxobutanoyl-CoA dehydratase (cyclizing), EC 4.1.3.36
   2-Succinylbenzoyl-CoA + 0.447731 prot_standard -> H2O, water + 1,4-Dihydroxy-2-naphthoyl-CoA  (chloroplast)
   Note: Evidence and GPR from Uniprot or BRENDA

12. S-adenosyl-L-methionine:2-methyl-6-phytyl-1,4-benzoquinol C3-methyltransferase (reversible), EC 2.1.1.295
   H+, proton + 2,3-Dimethyl-5-phytylquinol + Adenosylhomocysteine + 0.194986 prot_Q9LY74 -> 2-Methyl-6-phytylquinol + S-Adenosylmethionine  (chloroplast)
   Genes: At3g63410

13. delta-tocopherol lyase (decyclizing), EC 5.5.1.24
   2-Methyl-6-phytylquinol + 0.625611 prot_Q94FY7 -> delta-Tocopherol  (chloroplast)
   Genes: At4g32770

14. delta-tocopherol lyase (decyclizing) (reversible), EC 5.5.1.24
   delta-Tocopherol + 0.754851 prot_Q94FY7 -> 2-Methyl-6-phytylquinol  (chloroplast)
   Genes: At4g32770

15. S-adenosyl-L-methionine:delta-tocopherol 5-O-methyltransferase, EC 2.1.1.95
   delta-Tocopherol + S-Adenosylmethionine + 352546 prot_Q9ZSK1 -> H+, proton + beta-Tocopherol + Adenosylhomocysteine  (chloroplast)
   Genes: At1g64970
   Note: Imported from aragem model, gpr from Uniprot

16. 2-succinyl-5-enolpyruvyl-6-hydroxy-3-cyclohexene-1-carboxylate synthase, EC 2.2.1.9
   alpha-Ketoglutarate, 2-Oxoglutarate + 2 H+, proton + Isochorismate + 1056.57 prot_Q15KI9 -> 2-Succinyl-5-enolpyruvyl-6-hydroxy-3-cyclohexene-1-carboxylate + CO2, carbon dioxide  (chloroplast)
   Genes: At1g68890/At1g68900
   Note: Imported from aragem model, gpr from Uniprot

17. 2-succinyl-6-hydroxy-2,4-cyclohexadiene-1-carboxylate synthase, EC 4.2.99.20
   2-Succinyl-5-enolpyruvyl-6-hydroxy-3-cyclohexene-1-carboxylate + 0.316337 prot_Q15KI9 -> Pyruvate + H+, proton + (1R,6R)-6-Hydroxy-2-succinylcyclohexa-2,4-diene-1-carboxylate  (chloroplast)
   Genes: At1g68890/At1g68900
   Note: Imported from aragem model, gpr from Uniprot

18. S-adenosyl-L-methionine:6-geranylgeranyl-2-methylbenzene-1,4-diol C3-methyltransferase (reversible), EC 2.1.1.295
   H+, proton + 6-Geranylgeranyl-2,3-dimethylbenzene-1,4-diol + Adenosylhomocysteine + 0.136487 prot_Q9LY74 -> 6-Geranylgeranyl-2-methylbenzene-1,4-diol + S-Adenosylmethionine  (chloroplast)
   Genes: At3g63410

19. S-adenosyl-L-methionine:6-geranylgeranyl-2-methylbenzene-1,4-diol C3-methyltransferase, EC 2.1.1.295
   6-Geranylgeranyl-2-methylbenzene-1,4-diol + S-Adenosylmethionine + 0.150496 prot_Q9LY74 -> H+, proton + 6-Geranylgeranyl-2,3-dimethylbenzene-1,4-diol + Adenosylhomocysteine  (chloroplast)
   Genes: At3g63410

20. NADPH:demethylphylloquinone oxidoreductase, EC 1.6.5.12
   NADPH + H+, proton + 2-Phytyl-1,4-naphthoquinone + 1.78686 prot_Q8GXR9 -> NADP+ + Demethylphylloquinol  (chloroplast)
   Genes: At5g08740

21. NADPH:demethylphylloquinone oxidoreductase (reversible), EC 1.6.5.12
   NADP+ + Demethylphylloquinol + 3.08091 prot_Q8GXR9 -> NADPH + H+, proton + 2-Phytyl-1,4-naphthoquinone  (chloroplast)
   Genes: At5g08740

22. S-adenosyl-L-methionine:gamma-tocopherol 5-O-methyltransferase, EC 2.1.1.95
   gamma-Tocopherol + S-Adenosylmethionine + 3525.46 prot_Q9ZSK1 -> H+, proton + alpha-Tocopherol + Adenosylhomocysteine  (chloroplast)
   Genes: At1g64970
   Note: Imported from aragem model, gpr from Uniprot

23. (1R,6R)-6-hydroxy-2-succinylcyclohexa-2,4-diene-1-carboxylate hydrolyase (2-succinylbenzoate-forming), EC 4.2.1.113
   (1R,6R)-6-Hydroxy-2-succinylcyclohexa-2,4-diene-1-carboxylate + 0.433019 prot_Q15KI9 -> H2O, water + 2-Succinylbenzoate  (chloroplast)
   Genes: At1g68890/At1g68900
   Note: Imported from aragem model, gpr from Uniprot

24. gamma-tocopherol lyase (decyclizing), EC 5.5.1.24
   2,3-Dimethyl-5-phytylquinol + 0.506237 prot_Q94FY7 -> gamma-Tocopherol  (chloroplast)
   Genes: At4g32770

25. gamma-tocopherol lyase (decyclizing) (reversible), EC 5.5.1.24
   gamma-Tocopherol + 0.677927 prot_Q94FY7 -> 2,3-Dimethyl-5-phytylquinol  (chloroplast)
   Genes: At4g32770

26. geranylgeranyl-diphosphate:homogentisate geranylgeranyltransferase, EC 2.5.1.116
   Geranylgeranyl_diphosphate + Homogentisate + 0.447731 prot_standard -> Diphosphate, Pyrophosphate + 6-Geranylgeranyl-2-methylbenzene-1,4-diol + CO2, carbon dioxide  (chloroplast)
   Note: Imported from aragem model, gpr from Uniprot

27. phytyl-diphosphate:2-carboxy-1,4-naphthoquinone phytyltransferase, EC 2.5.1.130
   [PR010401] Phytyl_diphosphate + 2-Carboxy-1,4-naphthoquinone + 0.865382 prot_Q0WUA3 -> Diphosphate, Pyrophosphate + 2-Phytyl-1,4-naphthoquinone + CO2, carbon dioxide  (chloroplast)
   Genes: At1g60600
   Note: Evidence and GPR from Uniprot or BRENDA